# Cardiolipin Biosynthesis CL(10:0/14:1(11Z)/16:1(11Z)/22:0) (PW004343)

Organism: Saccharomyces cerevisiae S288C
Source: YMDB

## Proteins
Probable 1-acyl-sn-glycerol-3-phosphate acyltransferase (SLC1, YDL052C, P33333); Glycerol-3-phosphate O-acyltransferase 1 (GPT1, YBL011W, P32784); Glycerol-3-phosphate O-acyltransferase 2 (GPT2, YKR067W, P36148); Lysophospholipid acyltransferase (ALE1, YOR175C, Q08548); CDP-diacylglycerol--glycerol-3-phosphate 3-phosphatidyltransferase (PGS1, YCL004W, P25578); Phosphatidate cytidylyltransferase (CDS1, YBR029C, P38221); Cardiolipin synthase (CRD1, YDL142C, Q07560); Lipase 5 (TGL5, YOR081C, Q12043); Lipase 4 (TGL4, YKR089C, P36165); Phosphatidylglycerophosphatase GEP4, mitochondrial (GEP4, YHR100C, P38812); Taz1p (N1NWI7); Cld1p (N1P9W4); Mitochondrial distribution and morphology protein 35 (MDM35, YKL053C-A, O60200); Mitochondrial distribution and morphology protein 10 (MDM10, YAL010C, P18409); Maintenance of mitochondrial morphology protein 1 (MMM1, YLL006W, P41800); Mitochondrial distribution and morphology protein 34 (MDM34, YGL219C, P53083); Phosphatidate cytidylyltransferase, mitochondrial (TAM41, YGR046W, P53230); Protein UPS1, mitochondrial (UPS1, YLR193C, Q05776); Lysophosphatidic acid:oleoyl-CoA acyltransferase 1 (LOA1, YPR139C, Q06508); Mitochondrial distribution and morphology protein 12 (MDM12, YOL009C, Q92328)

## Metabolites
Coenzyme A; Glycerol 3-phosphate; Pyrophosphate; LPA(16:0/0:0); Cytidine triphosphate; Palmityl-CoA; Dihydroxyacetone phosphate; Cytidine monophosphate; NADPH; NADP; hexadec-2-enoyl-CoA; palmitoyl-CoA; hydron; water; phosphate; PA(16:0/16:1(9Z)); CL(10:0/14:1(11Z)/16:1(11Z)/22:0); 1-MLCL(0:0/16:0/16:0/16:0); 2-MLCL(16:0/16:0/16:0/0:0); CDP-DG(10:0/14:1(11Z)); CDP-DG(16:1(11Z)/22:0); PA(10:0/14:1(11Z)); PGP(16:0/16:0); PG(16:0/16:0); Glycerone phosphate

## Reactions of these enzymes among the pathway's metabolites
1. PA(10:0/14:1(11Z)) + Hydrogen Ion + Cytidine triphosphate => Pyrophosphate + CDP-DG(10:0/14:1(11Z)); enzyme: Phosphatidate cytidylyltransferase (CDS1), Phosphatidate cytidylyltransferase, mitochondrial (TAM41)
2. CDP-DG(10:0/14:1(11Z)) + Glycerol 3-phosphate => PGP(16:0/16:0) + Hydrogen Ion + Cytidine monophosphate; enzyme: CDP-diacylglycerol--glycerol-3-phosphate 3-phosphatidyltransferase (PGS1)
3. PGP(16:0/16:0) + water => phosphate + PG(16:0/16:0); enzyme: Phosphatidylglycerophosphatase GEP4, mitochondrial (GEP4)
4. PG(16:0/16:0) + CDP-DG(16:1(11Z)/22:0) => Cytidine monophosphate + Hydrogen Ion + CL(10:0/14:1(11Z)/16:1(11Z)/22:0); enzyme: Cardiolipin synthase (CRD1)
5. CL(10:0/14:1(11Z)/16:1(11Z)/22:0) => 1-MLCL(0:0/16:0/16:0/16:0); enzyme: Cld1p (N1P9W4)
6. 2-MLCL(16:0/16:0/16:0/0:0) => CL(10:0/14:1(11Z)/16:1(11Z)/22:0); enzyme: Taz1p (N1NWI7)